Butanoate metabolism in Mus musculus
Subsystem of Astrocyte with PAP GSMM (SchroederLabWSU/ecMMU1868-TPS), a genome-scale metabolic model of Mus musculus. It holds 10 reactions and 8 genes.

reaction | equation | compartment | EC | gene rule | PMID
Acyl-CoA dehydrogenase (butanoyl-CoA), mitochondrial | Butanoyl Coenzyme A [mitochondrion] + FAD [mitochondrion] + 0.12101 prot_A0A140LHL4 [cytoplasm] → Crotonoyl Coenzyme A [mitochondrion] + FADH2 [mitochondrion] | several | 1.3.3.6, 1.3.8.1, 1.3.8.7, 1.3.99.-, 1.3.99.3 | Acadsb | -
3-hydroxybutyryl-CoA dehydratase, mitochondrial | Crotonoyl Coenzyme A [mitochondrion] + H2O [mitochondrion] + 0.435272 prot_Q8R3H3 [cytoplasm] → (R)-3-Hydroxybutanoyl Coenzyme A [mitochondrion] | several | 4.2.1.55 | Echdc2 | -
3-hydroxybutyryl-CoA dehydratase, mitochondrial (reversible) | (R)-3-Hydroxybutanoyl Coenzyme A [mitochondrion] + 0.435272 prot_Q8R3H3 [cytoplasm] → Crotonoyl Coenzyme A [mitochondrion] + H2O [mitochondrion] | several | 4.2.1.55 | Echdc2 | -
Acyl-CoA dehydrogenase (butanoyl-CoA), mitochondrial | Butanoyl Coenzyme A [mitochondrion] + FAD [mitochondrion] + 516.832 prot_Q07417 [cytoplasm] → Crotonoyl Coenzyme A [mitochondrion] + FADH2 [mitochondrion] | several | 1.3.3.6, 1.3.8.1, 1.3.8.7, 1.3.99.-, 1.3.99.3 | Acads | -
Acyl-CoA dehydrogenase (butanoyl-CoA), mitochondrial | Butanoyl Coenzyme A [mitochondrion] + FAD [mitochondrion] + 64.7096 prot_Q8BJT5 [cytoplasm] → Crotonoyl Coenzyme A [mitochondrion] + FADH2 [mitochondrion] | several | 1.3.3.6, 1.3.8.1, 1.3.8.7, 1.3.99.-, 1.3.99.3 | Acadm | -
Acyl-CoA dehydrogenase (butanoyl-CoA), mitochondrial | Butanoyl Coenzyme A [mitochondrion] + FAD [mitochondrion] + 1.19772 prot_A0A0R4J0I6 [cytoplasm] → Crotonoyl Coenzyme A [mitochondrion] + FADH2 [mitochondrion] | several | 1.3.3.6, 1.3.8.1, 1.3.8.7, 1.3.99.-, 1.3.99.3 | Acad11 | -
Acyl-CoA dehydrogenase (butanoyl-CoA), mitochondrial | Butanoyl Coenzyme A [mitochondrion] + FAD [mitochondrion] + 0.0821296 prot_A0A1L1SUG2 [cytoplasm] → Crotonoyl Coenzyme A [mitochondrion] + FADH2 [mitochondrion] | several | 1.3.3.6, 1.3.8.1, 1.3.8.7, 1.3.99.-, 1.3.99.3 | Acad8 | -
Acyl-CoA dehydrogenase (butanoyl-CoA), mitochondrial | Butanoyl Coenzyme A [mitochondrion] + FAD [mitochondrion] + 0.193742 prot_Q8BTY0 [cytoplasm] → Crotonoyl Coenzyme A [mitochondrion] + FADH2 [mitochondrion] | several | 1.3.3.6, 1.3.8.1, 1.3.8.7, 1.3.99.-, 1.3.99.3 | Acad9 | -
3-Hydroxybutanoate:NAD+ oxidoreductase, mitochondria | (R)-3-Hydroxybutyrate [mitochondrion] + NAD+ [mitochondrion] + 1.66447 prot_A0A338P6R2 [cytoplasm] → Acetoacetate [mitochondrion] + H+ [mitochondrion] + NADH [mitochondrion] | several | 1.1.1.30 | Bdh1 | -
3-Hydroxybutanoate:NAD+ oxidoreductase, mitochondria (reversible) | Acetoacetate [mitochondrion] + H+ [mitochondrion] + NADH [mitochondrion] + 0.429885 prot_A0A338P6R2 [cytoplasm] → (R)-3-Hydroxybutyrate [mitochondrion] + NAD+ [mitochondrion] | several | 1.1.1.30 | Bdh1 | -

Genes: Echdc2, Acadsb, Acads, Acadm, Acad11, Acad8, Acad9, Bdh1